BF (cumbof/muODE): UDP-alpha-D-galactose biosynthesis
Organism: an organism or community that the file does not name
3 reactions and 2 genes.

1. UDPglucose 4-epimerase, EC 5.1.3.2
   UDP-glucose <=> UDP-galactose  (cytosol)
   Genes: CR626927_1_1817 or CR626927_1_2546
   MetaNetX MNXR105057

2. UDP-N-acetyl-D-glucosamine 4-epimerase, EC 5.1.3.2
   UDP-N-acetylglucosamine <=> UDP-N-acetyl-D-galactosamine  (cytosol)
   Genes: CR626927_1_1817 or CR626927_1_2546
   KEGG R00418; MetaNetX MNXR105027

3. dTDPglucose 4-epimerase, EC 5.1.3.2
   dTDPglucose <=> dTDP-galactose  (cytosol)
   Genes: CR626927_1_1817 or CR626927_1_2546
   KEGG R02984; MetaNetX MNXR107867